Aminobenzoate degradation in Gardnerella vaginalis
Subsystem of 2702.507 (emmamglass/bacterialvaginosis_interactions), a genome-scale metabolic model of Gardnerella vaginalis. It holds 3 reactions and 3 genes.
The model file names no subsystems; reactions are grouped by the subsystem or pathway that their identifiers have in BiGG, VMH, KEGG or MetaCyc, so a group may be only a fragment of its pathway.
The model names genes by KEGG entries, such as lagg:B0E33_10030. These are probably homologs, not this organism's own genes.

1. nitrosobenzene:NADP+ oxidoreductase (rxn31962_c), EC 1.7.1.-
   Nitrobenzol + NADPH + H+ ⇌ Nitrosobenzene + H2O + NADP  (cytosol)
   Genes: ag:AAK26512

2. hydroxylaminobenzene:NADP+ oxidoreductase (rxn32220_c), EC 1.7.1.-
   NADPH + H+ + Nitrosobenzene ⇌ N-Hydroxyarylamine + NADP  (cytosol)
   Genes: ag:AAK26512

3. Acylamide aminohydrolase (rxn03869_c), EC 3.5.1.4
   Benzamide + H2O → Benzoate + NH3  (cytosol)
   Genes: lagg:B0E33_10030 or vei:Veis_0353

Genes: ag:AAK26512, lagg:B0E33_10030, vei:Veis_0353